Transport, Inner Membrane in Escherichia coli (genome 562.29101) (part 2 of 2)
Subsystem of BiGGr 562_29101, a genome-scale metabolic model of Escherichia coli (genome 562.29101). It holds 301 reactions and 256 genes.
The model file names no subsystems; reactions are grouped by the subsystem or pathway that their identifiers have in BiGG, VMH, KEGG or MetaCyc, so a group may be only a fragment of its pathway.

159. Na+/myo-inositol symporter (periplasm)
   myo-inositol [periplasm] + sodium(1+) [periplasm] => myo-inositol [cytosol] + sodium(1+) [cytosol]
   Genes: HEONIOLP_02990

160. L-methionine R-oxide transport via ABC system (periplasm)
   ATP(4-) [cytosol] + H2O [cytosol] + L-methionine (R)-S-oxide [periplasm] => ADP(3-) [cytosol] + hydron [cytosol] + L-methionine (R)-S-oxide [cytosol] + phosphate [cytosol]

161. methanesulfonate transport via ABC system (periplasm)
   ATP(4-) [cytosol] + H2O [cytosol] + methanesulfonate [periplasm] => ADP(3-) [cytosol] + hydron [cytosol] + methanesulfonate [cytosol] + phosphate [cytosol]
   Genes: HEONIOLP_04804 and HEONIOLP_04807 and HEONIOLP_04805

162. maltose transport via ABC system (periplasm), EC 3.6.3.19
   ATP(4-) [cytosol] + H2O [cytosol] + maltose [periplasm] => ADP(3-) [cytosol] + hydron [cytosol] + maltose [cytosol] + phosphate [cytosol]
   Genes: HEONIOLP_03396 and HEONIOLP_03398 and HEONIOLP_03395 and HEONIOLP_03397

163. Mannose-6-phosphate transport via phosphate antiport (periplasm)
   alpha-D-mannose 6-phosphate(2-) [periplasm] + 2 phosphate [cytosol] => alpha-D-mannose 6-phosphate(2-) [cytosol] + 2 phosphate [periplasm]
   Genes: HEONIOLP_02973

164. Cobinamide transport via ABC system (uptake, periplasm), EC 3.6.3.33
   ATP(4-) [cytosol] + cobinamide [periplasm] + H2O [cytosol] => ADP(3-) [cytosol] + cobinamide [cytosol] + hydron [cytosol] + phosphate [cytosol]
   Genes: HEONIOLP_05184 and HEONIOLP_03988 and HEONIOLP_05186

165. mannitol transport via PEP:Pyr PTS (periplasm)
   D-mannitol [periplasm] + phosphonatoenolpyruvate [cytosol] => D-mannitol 1-phosphate(2-) [cytosol] + pyruvate [cytosol]
   Genes: (HEONIOLP_01609 and HEONIOLP_02819 and HEONIOLP_01610) or (HEONIOLP_01609 and HEONIOLP_02129 and HEONIOLP_02128 and HEONIOLP_01610) or (HEONIOLP_01609 and HEONIOLP_01880 and HEONIOLP_01878 and HEONIOLP_01879 and HEONIOLP_01610)

166. NMN permease (periplasm)
   NMN(-) [periplasm] => NMN(-) [cytosol]
   Genes: HEONIOLP_04573

167. Pantothenate sodium symporter (periplasm)
   sodium(1+) [periplasm] + (R)-pantothenate [periplasm] => sodium(1+) [cytosol] + (R)-pantothenate [cytosol]
   Genes: HEONIOLP_02459

168. L-proline transport via ABC system (periplasm)
   ATP(4-) [cytosol] + H2O [cytosol] + L-proline [periplasm] => ADP(3-) [cytosol] + hydron [cytosol] + phosphate [cytosol] + L-proline [cytosol]
   Genes: HEONIOLP_01850 and HEONIOLP_01851 and HEONIOLP_01852

169. Na+/Proline-L symporter (periplasm)
   sodium(1+) [periplasm] + L-proline [periplasm] => sodium(1+) [cytosol] + L-proline [cytosol]
   Genes: HEONIOLP_00919

170. putrescine transport via ABC system (periplasm), EC 3.6.3.31
   ATP(4-) [cytosol] + H2O [cytosol] + 1,4-butanediammonium [periplasm] => ADP(3-) [cytosol] + hydron [cytosol] + phosphate [cytosol] + 1,4-butanediammonium [cytosol]
   Genes: (HEONIOLP_04722 and HEONIOLP_04723 and HEONIOLP_04726 and HEONIOLP_04725) or (HEONIOLP_00248 and HEONIOLP_00246 and HEONIOLP_00247 and HEONIOLP_00245) or (HEONIOLP_00667 and HEONIOLP_00666 and HEONIOLP_00721 and HEONIOLP_00722)

171. Adenosylcobalamin transport via ABC system (periplasm)
   cobamamide [periplasm] + ATP(4-) [cytosol] + H2O [cytosol] => cobamamide [cytosol] + ADP(3-) [cytosol] + hydron [cytosol] + phosphate [cytosol]
   Genes: HEONIOLP_05186 and HEONIOLP_03988 and HEONIOLP_05184

172. L-carnitine transport via ABC system (periplasm)
   ATP(4-) [cytosol] + (R)-carnitine [periplasm] + H2O [cytosol] => ADP(3-) [cytosol] + (R)-carnitine [cytosol] + hydron [cytosol] + phosphate [cytosol]
   Genes: HEONIOLP_01852 and HEONIOLP_01850 and HEONIOLP_01851

173. crotonobetaine transport via ABC system (periplasm)
   ATP(4-) [cytosol] + (E)-4-(trimethylammonio)but-2-enoate [periplasm] + H2O [cytosol] => ADP(3-) [cytosol] + (E)-4-(trimethylammonio)but-2-enoate [cytosol] + hydron [cytosol] + phosphate [cytosol]
   Genes: HEONIOLP_01851 and HEONIOLP_01850 and HEONIOLP_01852

174. D-ribose transport via ABC system (periplasm), EC 3.6.3.17
   ATP(4-) [cytosol] + H2O [cytosol] + D-ribofuranose [periplasm] => ADP(3-) [cytosol] + hydron [cytosol] + phosphate [cytosol] + D-ribofuranose [cytosol]
   Genes: (HEONIOLP_03638 and HEONIOLP_03636 and HEONIOLP_03637 and HEONIOLP_03639) or (HEONIOLP_03053 and HEONIOLP_03054 and HEONIOLP_03052 and HEONIOLP_03051)

175. Glycerol-3-phosphate : phosphate antiporter (periplasm)
   sn-glycerol 3-phosphate(2-) [periplasm] + phosphate [cytosol] => sn-glycerol 3-phosphate(2-) [cytosol] + phosphate [periplasm]
   Genes: HEONIOLP_01452

176. glycolate transport via sodium symport (periplasm)
   glycolate [periplasm] + sodium(1+) [periplasm] => glycolate [cytosol] + sodium(1+) [cytosol]
   Genes: HEONIOLP_03431

177. glycerol transport via channel (periplasm)
   glycerol [cytosol] <=> glycerol [periplasm]
   Genes: HEONIOLP_03273

178. H2O transport via diffusion (periplasm)
   H2O [periplasm] <=> H2O [cytosol]
   Genes: HEONIOLP_04748

179. L-glutamine transport via ABC system (periplasm), EC 3.6.3.21
   ATP(4-) [cytosol] + L-glutamine [periplasm] + H2O [cytosol] => ADP(3-) [cytosol] + L-glutamine [cytosol] + hydron [cytosol] + phosphate [cytosol]
   Genes: HEONIOLP_04677 and HEONIOLP_04675 and HEONIOLP_04676

180. L-glutamate transport via ABC system (periplasm), EC 3.6.3.21
   ATP(4-) [cytosol] + L-glutamate(1-) [periplasm] + H2O [cytosol] => ADP(3-) [cytosol] + L-glutamate(1-) [cytosol] + hydron [cytosol] + phosphate [cytosol]
   Genes: HEONIOLP_04479 and HEONIOLP_04481 and HEONIOLP_04480 and HEONIOLP_04478

181. L-histidine transport via ABC system (periplasm), EC 3.6.3.21
   ATP(4-) [cytosol] + H2O [cytosol] + L-histidine zwitterion [periplasm] => ADP(3-) [cytosol] + hydron [cytosol] + L-histidine zwitterion [cytosol] + phosphate [cytosol]
   Genes: HEONIOLP_01518 and HEONIOLP_01517 and HEONIOLP_01519 and HEONIOLP_01520

182. Na+/glutamate symport (periplasm)
   L-glutamate(1-) [periplasm] + sodium(1+) [periplasm] => L-glutamate(1-) [cytosol] + sodium(1+) [cytosol]
   Genes: HEONIOLP_02900

183. Glyceraldehyde facilitated diffusion (periplasm)
   D-glyceraldehyde [periplasm] <=> D-glyceraldehyde [cytosol]
   Genes: HEONIOLP_03273

184. D-glucose transport via PEP:Pyr PTS (periplasm)
   D-glucopyranose [periplasm] + phosphonatoenolpyruvate [cytosol] => D-glucopyranose 6-phosphate(2-) [cytosol] + pyruvate [cytosol]
   Genes: (HEONIOLP_00014 and HEONIOLP_01609 and HEONIOLP_01611 and HEONIOLP_01610) or (HEONIOLP_00742 and HEONIOLP_01610 and HEONIOLP_01609 and HEONIOLP_01611) or (HEONIOLP_05072 and HEONIOLP_01609 and HEONIOLP_05073 and HEONIOLP_05074 and HEONIOLP_01610)

185. Urea transport via facilitate diffusion (periplasm)
   carbamimidic acid [periplasm] <=> carbamimidic acid [cytosol]
   Genes: HEONIOLP_03273

186. sn-Glycerol 3-phosphate transport via ABC system (periplasm), EC 3.6.3.20
   ATP(4-) [cytosol] + sn-glycerol 3-phosphate(2-) [periplasm] + H2O [cytosol] => ADP(3-) [cytosol] + sn-glycerol 3-phosphate(2-) [cytosol] + hydron [cytosol] + phosphate [cytosol]
   Genes: HEONIOLP_02639 and HEONIOLP_02638 and HEONIOLP_02640 and HEONIOLP_02637

187. D-galactose transport via ABC system (periplasm), EC 3.6.3.17
   ATP(4-) [cytosol] + alpha-D-galactose [periplasm] + H2O [cytosol] => ADP(3-) [cytosol] + alpha-D-galactose [cytosol] + hydron [cytosol] + phosphate [cytosol]
   Genes: (HEONIOLP_01363 and HEONIOLP_01364 and HEONIOLP_01365) or (HEONIOLP_03636 and HEONIOLP_03638 and HEONIOLP_03637 and HEONIOLP_03639)

188. cellobiose transport via PEP:Pyr PTS
   cellobiose [extracellular space] + phosphonatoenolpyruvate [cytosol] => 6-phosphonato-beta-D-glucosyl-(1->4)-D-glucose(2-) [cytosol] + pyruvate [cytosol]
   Genes: (HEONIOLP_01891 and HEONIOLP_01610 and HEONIOLP_01609) or (HEONIOLP_01610 and HEONIOLP_05156 and HEONIOLP_05158 and HEONIOLP_05160 and HEONIOLP_01609)

189. D-mannose transport via PEP:Pyr PTS (periplasm)
   D-mannopyranose [periplasm] + phosphonatoenolpyruvate [cytosol] => alpha-D-mannose 6-phosphate(2-) [cytosol] + pyruvate [cytosol]
   Genes: HEONIOLP_05072 and HEONIOLP_05073 and HEONIOLP_05074 and HEONIOLP_01610 and HEONIOLP_01609

190. maltose transport via PEP:Pyr PTS (periplasm)
   maltose [periplasm] + phosphonatoenolpyruvate [cytosol] => alpha-maltose 6'-phosphate(2-) [cytosol] + pyruvate [cytosol]
   Genes: HEONIOLP_00014 and HEONIOLP_01611 and HEONIOLP_01609 and HEONIOLP_01610

191. D-cysteine uptake via ABC system (periplasm)
   ATP(4-) [cytosol] + D-cysteine zwitterion [periplasm] + H2O [cytosol] => ADP(3-) [cytosol] + D-cysteine zwitterion [cytosol] + hydron [cytosol] + phosphate [cytosol]

192. D-glucose transport via ABC system (periplasm), EC 3.6.3.17
   ATP(4-) [cytosol] + D-glucopyranose [periplasm] + H2O [cytosol] => ADP(3-) [cytosol] + D-glucopyranose [cytosol] + hydron [cytosol] + phosphate [cytosol]
   Genes: HEONIOLP_01364 and HEONIOLP_01363 and HEONIOLP_01365

193. O-Acetyl-L-serine export via facilitated transport
   O-acetyl-L-serine [cytosol] => O-acetyl-L-serine [periplasm]
   Genes: HEONIOLP_01770 or HEONIOLP_00140

194. sn-glycerol-3-phosphoglycerol transport via ABC system (periplasm)
   ATP(4-) [cytosol] + sn-glycero-3-phosphoglycerol(1-) [periplasm] + H2O [cytosol] => ADP(3-) [cytosol] + sn-glycero-3-phosphoglycerol(1-) [cytosol] + hydron [cytosol] + phosphate [cytosol]
   Genes: HEONIOLP_02637 and HEONIOLP_02638 and HEONIOLP_02640 and HEONIOLP_02639

195. sn-glycerol-3-phosphoethanolamine transport via ABC system (periplasm)
   ATP(4-) [cytosol] + 1-(sn-glycero-3-O-phosphonato)-1D-myo-inositol [periplasm] + H2O [cytosol] => ADP(3-) [cytosol] + 1-(sn-glycero-3-O-phosphonato)-1D-myo-inositol [cytosol] + hydron [cytosol] + phosphate [cytosol]
   Genes: HEONIOLP_02637 and HEONIOLP_02638 and HEONIOLP_02640 and HEONIOLP_02639

196. sn-glycerol-3-phosphoserine transport via ABC system (periplasm)
   ATP(4-) [cytosol] + sn-glycero-3-phosphoserine(1-) [periplasm] + H2O [cytosol] => ADP(3-) [cytosol] + sn-glycero-3-phosphoserine(1-) [cytosol] + hydron [cytosol] + phosphate [cytosol]
   Genes: HEONIOLP_02637 and HEONIOLP_02638 and HEONIOLP_02640 and HEONIOLP_02639

197. phosphatidate transport via ABC system (n-C16:0, periplasm)
   ATP(4-) [cytosol] + H2O [cytosol] + 1,2-dihexadecanoyl-sn-glycerol-3-phosphate(2-) [cytosol] => ADP(3-) [cytosol] + hydron [cytosol] + 1,2-dihexadecanoyl-sn-glycerol-3-phosphate(2-) [periplasm] + phosphate [cytosol]
   Genes: HEONIOLP_04785

198. D-alanyl-D-alanine (DalaDala) transport via ABC system (periplasm)
   D-alanyl-D-alanine zwitterion [periplasm] + ATP(4-) [cytosol] + H2O [cytosol] => ADP(3-) [cytosol] + D-alanyl-D-alanine zwitterion [cytosol] + hydron [cytosol] + phosphate [cytosol]
   Genes: (HEONIOLP_02767 and HEONIOLP_02765 and HEONIOLP_02766 and HEONIOLP_02763 and HEONIOLP_02764) or (HEONIOLP_00191 and HEONIOLP_00192 and HEONIOLP_00195 and HEONIOLP_00193 and HEONIOLP_00194)

199. sn-glycerol-3-phosphoethanolamine transport via ABC system (periplasm)
   ATP(4-) [cytosol] + glycerophosphatidylethanolamine [periplasm] + H2O [cytosol] => ADP(3-) [cytosol] + glycerophosphatidylethanolamine [cytosol] + hydron [cytosol] + phosphate [cytosol]
   Genes: HEONIOLP_02637 and HEONIOLP_02638 and HEONIOLP_02640 and HEONIOLP_02639

200. sn-glycerol-3-phosphocholine transport via ABC system (periplasm)
   ATP(4-) [cytosol] + choline alfoscerate [periplasm] + H2O [cytosol] => ADP(3-) [cytosol] + choline alfoscerate [cytosol] + hydron [cytosol] + phosphate [cytosol]
   Genes: HEONIOLP_02637 and HEONIOLP_02638 and HEONIOLP_02640 and HEONIOLP_02639

201. 1,2 diacylglycerol transport via flipping (periplasm to cytoplasm, n-C14:1)
   1,2-di-(7Z-tetradecenoyl)-sn-glycerol [periplasm] => 1,2-di-(7Z-tetradecenoyl)-sn-glycerol [cytosol]

202. L-Prolinylglycine (Pro-Gly) transport via ABC system (periplasm)
   ATP(4-) [cytosol] + H2O [cytosol] + L-prolinylglycine zwitterion [periplasm] => ADP(3-) [cytosol] + hydron [cytosol] + phosphate [cytosol] + L-prolinylglycine zwitterion [cytosol]
   Genes: HEONIOLP_02767 and HEONIOLP_02765 and HEONIOLP_02763 and HEONIOLP_02764 and HEONIOLP_02766

203. Fructose transport via PEP:Pyr PTS (f6p generating) (periplasm)
   beta-D-fructofuranose [periplasm] + phosphonatoenolpyruvate [cytosol] => beta-D-fructofuranose 6-phosphate(2-) [cytosol] + pyruvate [cytosol]
   Genes: HEONIOLP_05073 and HEONIOLP_05074 and HEONIOLP_01610 and HEONIOLP_05072 and HEONIOLP_01609

204. Glucose-6-phosphate transport via phosphate antiport (periplasm)
   D-glucopyranose 6-phosphate(2-) [periplasm] + 2 phosphate [cytosol] => D-glucopyranose 6-phosphate(2-) [cytosol] + 2 phosphate [periplasm]
   Genes: HEONIOLP_02973

205. (S)-Propane-1,2-diol facilitated transport (periplasm)
   (S)-propane-1,2-diol [periplasm] <=> (S)-propane-1,2-diol [cytosol]

206. D-glucosamine transport via PEP:Pyr PTS (periplasm)
   2-ammonio-2-deoxy-D-glucopyranose [periplasm] + phosphonatoenolpyruvate [cytosol] => alpha-D-glucosamine 6-phosphate(1-) [cytosol] + pyruvate [cytosol]
   Genes: HEONIOLP_01609 and HEONIOLP_01610 and HEONIOLP_05072 and HEONIOLP_05074 and HEONIOLP_05073

207. (R)-Propane-1,2-diol facilitated transport (periplasm)
   (R)-propane-1,2-diol [periplasm] <=> (R)-propane-1,2-diol [cytosol]

208. KDO(2)-lipid IV A transport via ABC system (periplasm)
   ATP(4-) [cytosol] + H2O [cytosol] + (KDO)2-lipid IVA(6-) [cytosol] => ADP(3-) [cytosol] + hydron [cytosol] + (KDO)2-lipid IVA(6-) [periplasm] + phosphate [cytosol]
   Genes: HEONIOLP_04785

209. Fructose-6-phosphate transport via phosphate antiport (periplasm)
   beta-D-fructofuranose 6-phosphate(2-) [periplasm] + 2 phosphate [cytosol] => beta-D-fructofuranose 6-phosphate(2-) [cytosol] + 2 phosphate [periplasm]
   Genes: HEONIOLP_02973

210. propanal transport via channel (periplasm)
   propanal [cytosol] <=> propanal [periplasm]

211. D-Glucosamine 6-phosphate transport via phosphate antiport (periplasm)
   alpha-D-glucosamine 6-phosphate(1-) [periplasm] + 2 phosphate [cytosol] => alpha-D-glucosamine 6-phosphate(1-) [cytosol] + 2 phosphate [periplasm]
   Genes: HEONIOLP_02973

212. phosphatidylethanolamine transport via ABC system (n-C16:0, periplasm)
   ATP(4-) [cytosol] + H2O [cytosol] + 1,2-dihexadecanoyl-sn-glycero-3-phosphoethanolamine zwitterion [cytosol] => ADP(3-) [cytosol] + hydron [cytosol] + 1,2-dihexadecanoyl-sn-glycero-3-phosphoethanolamine zwitterion [periplasm] + phosphate [cytosol]
   Genes: HEONIOLP_04785

213. 1,2 diacylglycerol transport via flipping (periplasm to cytoplasm, n-C14:0)
   1,2 ditetradecanoylglycerol [periplasm] => 1,2 ditetradecanoylglycerol [cytosol]

214. 1,2 diacylglycerol transport via flipping (periplasm to cytoplasm, n-C16:0)
   1,2-dipalmitoyl-sn-glycerol [periplasm] => 1,2-dipalmitoyl-sn-glycerol [cytosol]

215. 1,2 diacylglycerol transport via flipping (periplasm to cytoplasm, n-C18:0)
   1,2-dioctadecanoyl-sn-glycerol [periplasm] => 1,2-dioctadecanoyl-sn-glycerol [cytosol]

216. phosphatidate transport via ABC system (n-C14:0, periplasm)
   ATP(4-) [cytosol] + H2O [cytosol] + 1,2-dimyrsitoylphosphatidate(2-) [cytosol] => ADP(3-) [cytosol] + hydron [cytosol] + 1,2-dimyrsitoylphosphatidate(2-) [periplasm] + phosphate [cytosol]
   Genes: HEONIOLP_04785

217. 1,2 diacylglycerol transport via flipping (periplasm to cytoplasm, n-C12:0)
   1,2-dilauroyl-sn-glycerol [periplasm] => 1,2-dilauroyl-sn-glycerol [cytosol]

218. 2-Acyl-sn-glycero-3-phosphoethanolamine (n-C14:0) transporter via facilitated diffusion (periplasm)
   PE(0:0/14:0) [periplasm] => PE(0:0/14:0) [cytosol]
   Genes: HEONIOLP_02018

219. 2-Acyl-sn-glycero-3-phosphoethanolamine (n-C16:0) transporter via facilitated diffusion (periplasm)
   2-hexadecanoyl-sn-glycero-3-phosphoethanolamine zwitterion [periplasm] => 2-hexadecanoyl-sn-glycero-3-phosphoethanolamine zwitterion [cytosol]
   Genes: HEONIOLP_02018

220. 2-Acyl-sn-glycero-3-phosphoethanolamine (n-C18:0) transporter via facilitated diffusion (periplasm)
   2-octadecanoyl-sn-glycero-3-phosphoethanolamine [periplasm] => 2-octadecanoyl-sn-glycero-3-phosphoethanolamine [cytosol]
   Genes: HEONIOLP_02018

221. phosphatidylethanolamine transport via ABC system (n-C18:0, periplasm)
   ATP(4-) [cytosol] + H2O [cytosol] + 1,2-distearoylphosphatidylethanolamine zwitterion [cytosol] => ADP(3-) [cytosol] + hydron [cytosol] + 1,2-distearoylphosphatidylethanolamine zwitterion [periplasm] + phosphate [cytosol]
   Genes: HEONIOLP_04785

222. L-Cysteinylglycine (Cys-Gly) transport via ABC system (periplasm)
   ATP(4-) [cytosol] + L-cysteinylglycine zwitterion [periplasm] + H2O [cytosol] => ADP(3-) [cytosol] + L-cysteinylglycine zwitterion [cytosol] + hydron [cytosol] + phosphate [cytosol]
   Genes: HEONIOLP_02767 and HEONIOLP_02765 and HEONIOLP_02766 and HEONIOLP_02763 and HEONIOLP_02764

223. 1,2 diacylglycerol transport via flipping (periplasm to cytoplasm, n-C16:1)
   1,2-di-palmitoleoyl-2-sn-glycerol [periplasm] => 1,2-di-palmitoleoyl-2-sn-glycerol [cytosol]

224. 1,2 diacylglycerol transport via flipping (periplasm to cytoplasm, n-C18:1)
   1,2-di-[(11Z)-octadecenoyl]glycerol [periplasm] => 1,2-di-[(11Z)-octadecenoyl]glycerol [cytosol]

225. Na+/Propionate symporter (periplasm)
   sodium(1+) [periplasm] + propionate [periplasm] => sodium(1+) [cytosol] + propionate [cytosol]
   Genes: HEONIOLP_00919

226. D-xylonate reversible tranposrt (periplasm)
   D-xylonate [periplasm] <=> D-xylonate [cytosol]

227. 2-Deoxy-D-glucose transport via PEP:Pyr PTS (periplasm)
   2-deoxy-D-glucopyranose [periplasm] + phosphonatoenolpyruvate [cytosol] => 2-deoxy-D-glucopyranose 6-phosphate(2-) [cytosol] + pyruvate [cytosol]
   Genes: HEONIOLP_01609 and HEONIOLP_05074 and HEONIOLP_05072 and HEONIOLP_01610 and HEONIOLP_05073

228. arbutin transport via PEP:Pyr PTS (periplasm)
   hydroquinone O-beta-D-glucopyranoside [periplasm] + phosphonatoenolpyruvate [cytosol] => arbutin 6-phosphate(2-) [cytosol] + pyruvate [cytosol]
   Genes: HEONIOLP_01891 and HEONIOLP_01610 and HEONIOLP_01609

229. pyridoxal import
   pyridoxal [periplasm] => pyridoxal [cytosol]

230. pyridoxine import
   pyridoxine [periplasm] => pyridoxine [cytosol]

231. pyridoxamine import
   pyridoxaminium(1+) [periplasm] => pyridoxaminium(1+) [cytosol]

232. chitobiose transport via PEP:Pyr PTS (periplasm)
   N,N'-diacetylchitobiose [periplasm] + phosphonatoenolpyruvate [cytosol] => diacetylchitobiose-6'-phosphate(2-) [cytosol] + pyruvate [cytosol]
   Genes: HEONIOLP_05156 and HEONIOLP_05158 and HEONIOLP_05160 and HEONIOLP_01609 and HEONIOLP_01610

233. F- efflux transport
   fluoride [cytosol] => fluoride [periplasm]
   Genes: HEONIOLP_04451

234. Quinate transport (periplasm)
   (-)-quinic acid [periplasm] <=> (-)-quinic acid [cytosol]

235. sn-Glycerol 2-phosphate transport via ABC system (periplasm)
   ATP(4-) [cytosol] + glycerol 2-phosphate(2-) [periplasm] + H2O [cytosol] => ADP(3-) [cytosol] + glycerol 2-phosphate(2-) [cytosol] + hydron [cytosol] + phosphate [cytosol]
   Genes: HEONIOLP_02637 and HEONIOLP_02640 and HEONIOLP_02638 and HEONIOLP_02639

236. cystine efflux transport
   L-cystine [cytosol] => L-cystine [periplasm]
   Genes: HEONIOLP_03291

237. pseudouridine transport via permease
   pseudouridine [periplasm] => pseudouridine [cytosol]
   Genes: HEONIOLP_01379

238. Methane Transport(periplasm)
   methane [cytosol] => methane [periplasm]

239. copper transport out via permease (no H+)
   copper(1+) [cytosol] => copper(1+) [periplasm]
   Genes: HEONIOLP_02491 or HEONIOLP_04274 or HEONIOLP_00392 or HEONIOLP_04397 or HEONIOLP_03569 or HEONIOLP_02115 or HEONIOLP_04674

240. CO2 transporter via diffusion (periplasm)
   CO2 [periplasm] <=> CO2 [cytosol]
   Genes: none (spontaneous)

241. acetaldehyde reversible transport (periplasm)
   acetaldehyde [periplasm] <=> acetaldehyde [cytosol]
   Genes: none (spontaneous)

242. formaldehyde transport via diffusion (periplasm)
   formaldehyde [periplasm] <=> formaldehyde [cytosol]
   Genes: none (spontaneous)

243. h2s transport (periplasm)
   hydrogen sulfide [cytosol] => hydrogen sulfide [periplasm]
   Genes: none (spontaneous)

244. hydrogen transport diffusion (periplasm)
   dihydrogen [periplasm] <=> dihydrogen [cytosol]
   Genes: none (spontaneous)

245. Methanol reversible transport via diffusion (periplasm)
   methanol [periplasm] <=> methanol [cytosol]
   Genes: none (spontaneous)

246. ethanol reversible transport via diffusion (periplasm)
   ethanol [periplasm] <=> ethanol [cytosol]
   Genes: none (spontaneous)

247. Dimethyl sulfoxide transport via diffusion (periplasm)
   dimethyl sulfoxide [periplasm] <=> dimethyl sulfoxide [cytosol]
   Genes: none (spontaneous)

248. D-allose transport via ABC system (periplasm)
   aldehydo-D-allose [periplasm] + ATP(4-) [cytosol] + H2O [cytosol] => ADP(3-) [cytosol] + aldehydo-D-allose [cytosol] + hydron [cytosol] + phosphate [cytosol]
   Genes: GAP

249. 2-O-alpha-mannosyl-D-glycerate transport via PEP:Pyr PTS (periplasm)
   2-(alpha-D-mannosyl)-D-glycerate [periplasm] + phosphonatoenolpyruvate [cytosol] => 2-O-(6-phospho-alpha-D-mannosyl)-D-glycerate [cytosol] + pyruvate [cytosol]
   Genes: GAP

250. Galactitol transport via PEP:Pyr PTS (periplasm)
   galactitol [periplasm] + phosphonatoenolpyruvate [cytosol] => galactitol 1-phosphate(2-) [cytosol] + pyruvate [cytosol]
   Genes: GAP

251. arsenite efflux via ATP hydrolysis (periplasm), EC 3.6.3.16
   arsenite(3-) [cytosol] + ATP(4-) [cytosol] + H2O [cytosol] => ADP(3-) [cytosol] + arsenite(3-) [periplasm] + hydron [cytosol] + phosphate [cytosol]
   Genes: GAP

252. Na+/ 2,3-Dioxo-L-gulonate symport (periplasm)
   2,3-diketogulonate [periplasm] + sodium(1+) [periplasm] => 2,3-diketogulonate [cytosol] + sodium(1+) [cytosol]
   Genes: GAP

253. 2,3-dihydroxypropane 1-sulfonate transporter
   3-sulfopropanediol(1-) [cytosol] => 3-sulfopropanediol(1-) [periplasm]
   Genes: GAP

254. sulfoquinovose transporter
   6-sulfo-alpha-D-quinovose(1-) [periplasm] => 6-sulfo-alpha-D-quinovose(1-) [cytosol]
   Genes: GAP

255. methylpshophonic acid abc transporter
   ATP(4-) [cytosol] + H2O [cytosol] + methylphosphonate(1-) [periplasm] => ADP(3-) [cytosol] + hydron [cytosol] + methylphosphonate(1-) [cytosol] + phosphate [cytosol]
   Genes: GAP

256. L-valine transport via ABC system (periplasm)
   ATP(4-) [cytosol] + H2O [cytosol] + L-valine zwitterion [periplasm] => ADP(3-) [cytosol] + hydron [cytosol] + phosphate [cytosol] + L-valine zwitterion [cytosol]
   Genes: HEONIOLP_02645 and HEONIOLP_02644 and HEONIOLP_02650 and HEONIOLP_02643 and HEONIOLP_02642

257. L-valine transport out via proton antiport (periplasm)
   hydron [periplasm] + L-valine zwitterion [cytosol] => hydron [cytosol] + L-valine zwitterion [periplasm]
   Genes: (HEONIOLP_01855 and HEONIOLP_01854) or HEONIOLP_03550

258. L-valine reversible transport via proton symport (periplasm)
   hydron [periplasm] + L-valine zwitterion [periplasm] => hydron [cytosol] + L-valine zwitterion [cytosol]
   Genes: HEONIOLP_04208

259. L-alanine transport via ABC system (periplasm)
   L-alanine [periplasm] + ATP(4-) [cytosol] + H2O [cytosol] => ADP(3-) [cytosol] + L-alanine [cytosol] + hydron [cytosol] + phosphate [cytosol]
   Genes: HEONIOLP_02642 and HEONIOLP_02644 and HEONIOLP_02643 and HEONIOLP_02650 and HEONIOLP_02645

260. L-alanine export via facilited diffusion
   L-alanine [cytosol] => L-alanine [periplasm]
   Genes: HEONIOLP_01841

261. L-alanine transport in via sodium symport (periplasm)
   L-alanine [periplasm] + sodium(1+) [periplasm] => L-alanine [cytosol] + sodium(1+) [cytosol]
   Genes: HEONIOLP_03835

262. L-alanine transport in via proton symport (periplasm)
   L-alanine [periplasm] + hydron [periplasm] => L-alanine [cytosol] + hydron [cytosol]
   Genes: HEONIOLP_03618 or HEONIOLP_03502

263. L-cysteine uptake via ABC system (periplasm), EC 3.6.3.21
   ATP(4-) [cytosol] + L-cysteine zwitterion [periplasm] + H2O [cytosol] => ADP(3-) [cytosol] + L-cysteine zwitterion [cytosol] + hydron [cytosol] + phosphate [cytosol]
   Genes: HEONIOLP_04954 and HEONIOLP_04952 and HEONIOLP_04955

264. L-cysteine export via ABC system (cytoplasm to periplasm), EC 3.6.3.21
   ATP(4-) [cytosol] + L-cysteine zwitterion [cytosol] + H2O [cytosol] => ADP(3-) [cytosol] + L-cysteine zwitterion [periplasm] + hydron [cytosol] + phosphate [cytosol]
   Genes: HEONIOLP_04760 and HEONIOLP_04759

265. L-cysteine export via facilitated transport
   L-cysteine zwitterion [cytosol] => L-cysteine zwitterion [periplasm]
   Genes: HEONIOLP_01770 or HEONIOLP_00140

266. L-leucine transport via ABC system (periplasm)
   ATP(4-) [cytosol] + H2O [cytosol] + L-leucine zwitterion [periplasm] => ADP(3-) [cytosol] + hydron [cytosol] + L-leucine zwitterion [cytosol] + phosphate [cytosol]
   Genes: (HEONIOLP_02643 and HEONIOLP_02650 and HEONIOLP_02645 and HEONIOLP_02642 and HEONIOLP_02644) or (HEONIOLP_02646 and HEONIOLP_02644 and HEONIOLP_02643 and HEONIOLP_02645 and HEONIOLP_02642)

267. L-leucine transport out via proton antiport (periplasm)
   hydron [periplasm] + L-leucine zwitterion [cytosol] => hydron [cytosol] + L-leucine zwitterion [periplasm]
   Genes: HEONIOLP_05094 or HEONIOLP_03550

268. L-leucine reversible transport via proton symport (periplasm)
   hydron [periplasm] + L-leucine zwitterion [periplasm] => hydron [cytosol] + L-leucine zwitterion [cytosol]
   Genes: HEONIOLP_04208

269. L-methionine transport via ABC system (periplasm)
   ATP(4-) [cytosol] + H2O [cytosol] + L-methionine [periplasm] => ADP(3-) [cytosol] + hydron [cytosol] + L-methionine [cytosol] + phosphate [cytosol]
   Genes: HEONIOLP_04030 and HEONIOLP_04029 and HEONIOLP_04031

270. L-methionine tranport out via proton antiport (periplasm)
   hydron [periplasm] + L-methionine [cytosol] => hydron [cytosol] + L-methionine [periplasm]
   Genes: HEONIOLP_05094 or HEONIOLP_03550

271. L-serine via sodium symport (periplasm)
   sodium(1+) [periplasm] + L-serine [periplasm] => sodium(1+) [cytosol] + L-serine [cytosol]
   Genes: HEONIOLP_02301

272. L-serine export via facilitated transport
   L-serine [cytosol] => L-serine [periplasm]
   Genes: HEONIOLP_00140

273. L-serine reversible transport via proton symport (periplasm)
   hydron [periplasm] + L-serine [periplasm] => hydron [cytosol] + L-serine [cytosol]
   Genes: HEONIOLP_01978 or HEONIOLP_02326

274. L-isoleucine transport via ABC system (periplasm)
   ATP(4-) [cytosol] + H2O [cytosol] + L-isoleucine zwitterion [periplasm] => ADP(3-) [cytosol] + hydron [cytosol] + L-isoleucine zwitterion [cytosol] + phosphate [cytosol]
   Genes: HEONIOLP_02644 and HEONIOLP_02643 and HEONIOLP_02650 and HEONIOLP_02645 and HEONIOLP_02642

275. L-isoleucine transport out via proton antiport (periplasm)
   hydron [periplasm] + L-isoleucine zwitterion [cytosol] => hydron [cytosol] + L-isoleucine zwitterion [periplasm]
   Genes: HEONIOLP_03550

276. L-isoleucine reversible transport via proton symport (periplasm)
   hydron [periplasm] + L-isoleucine zwitterion [periplasm] => hydron [cytosol] + L-isoleucine zwitterion [cytosol]
   Genes: HEONIOLP_04208

277. spermidine transport via ABC system (periplasm), EC 3.6.3.31
   ATP(4-) [cytosol] + H2O [cytosol] + spermidine(3+) [periplasm] => ADP(3-) [cytosol] + hydron [cytosol] + phosphate [cytosol] + spermidine(3+) [cytosol]
   Genes: (HEONIOLP_00722 and HEONIOLP_00667 and HEONIOLP_00721 and HEONIOLP_00666) or (HEONIOLP_00245 and HEONIOLP_00246 and HEONIOLP_00247 and HEONIOLP_00248)

278. spermidine transport out via proton antiport (periplasm)
   hydron [periplasm] + spermidine(3+) [cytosol] => hydron [cytosol] + spermidine(3+) [periplasm]
   Genes: HEONIOLP_00035 and HEONIOLP_00036

279. Reduced glutathione via ABC system (periplasm)
   ATP(4-) [cytosol] + glutathionate(1-) [periplasm] + H2O [cytosol] => ADP(3-) [cytosol] + glutathionate(1-) [cytosol] + hydron [cytosol] + phosphate [cytosol]
   Genes: HEONIOLP_04698 and HEONIOLP_04697 and HEONIOLP_04696 and HEONIOLP_04699

280. glutathione export via ABC system (cytoplasm to periplasm)
   ATP(4-) [cytosol] + glutathionate(1-) [cytosol] + H2O [cytosol] => ADP(3-) [cytosol] + glutathionate(1-) [periplasm] + hydron [cytosol] + phosphate [cytosol]
   Genes: HEONIOLP_04759 and HEONIOLP_04760

281. beta-alanine transport in via proton symport (periplasm)
   beta-alanine [periplasm] + hydron [periplasm] => beta-alanine [cytosol] + hydron [cytosol]
   Genes: HEONIOLP_03618

282. D-alanine transport in via proton symport (periplasm)
   D-alanine [periplasm] + hydron [periplasm] => D-alanine [cytosol] + hydron [cytosol]
   Genes: HEONIOLP_03618

283. thymine transport out via proton antiport (periplasm)
   hydron [periplasm] + thymine [cytosol] => hydron [cytosol] + thymine [periplasm]

284. ethanolamine transport in via proton symport
   ethanolaminium(1+) [periplasm] + hydron [periplasm] => ethanolaminium(1+) [cytosol] + hydron [cytosol]

285. L-alanyl-L-glutamate transport in via proton symport (periplasm)
   L-alanyl-L-glutamate(1-) [periplasm] + hydron [periplasm] => L-alanyl-L-glutamate(1-) [cytosol] + hydron [cytosol]
   Genes: HEONIOLP_05264 or HEONIOLP_02711 or HEONIOLP_03502 or HEONIOLP_04520

286. L-alanyl-D-glutamate transport in via proton symport (periplasm)
   L-alanyl-D-glutamate(1-) [periplasm] + hydron [periplasm] => L-alanyl-D-glutamate(1-) [cytosol] + hydron [cytosol]
   Genes: HEONIOLP_04520 or HEONIOLP_05264 or HEONIOLP_02711 or HEONIOLP_03502

287. Biotin transport via proton symport (periplasm)
   biotinate [periplasm] + hydron [periplasm] => biotinate [cytosol] + hydron [cytosol]

288. D-tartrate transport via proton symport (3 H) (periplasm)
   3 hydron [periplasm] + D-tartrate(2-) [periplasm] => 3 hydron [cytosol] + D-tartrate(2-) [cytosol]
   Genes: HEONIOLP_03494

289. quorum signal AI-2 exporter
   (2R,4S)-2-methyltetrahydrofuran-2,3,3,4-tetrol [cytosol] => (2R,4S)-2-methyltetrahydrofuran-2,3,3,4-tetrol [periplasm]
   Genes: HEONIOLP_00034

290. autoinducer-2 ABC transporter
   ATP(4-) [cytosol] + H2O [cytosol] + (2R,4S)-2-methyltetrahydrofuran-2,3,3,4-tetrol [periplasm] => ADP(3-) [cytosol] + hydron [cytosol] + (2R,4S)-2-methyltetrahydrofuran-2,3,3,4-tetrol [cytosol] + phosphate [cytosol]
   Genes: HEONIOLP_00158 and HEONIOLP_00161 and HEONIOLP_00159 and HEONIOLP_00160

291. cholate transport via proton antiport
   Cholate c [cytosol] + hydron [periplasm] => Cholate c [periplasm] + hydron [cytosol]
   Genes: HEONIOLP_03722

292. 4-hydroxybenzoate transport out via antiporter
   4-hydroxybenzoate [cytosol] + hydron [periplasm] => 4-hydroxybenzoate [periplasm] + hydron [cytosol]
   Genes: HEONIOLP_02442 and HEONIOLP_02443

293. Indole transport via proton symport, irreversible (periplasm)
   hydron [periplasm] + 3H-indole [periplasm] => hydron [cytosol] + 3H-indole [cytosol]
   Genes: HEONIOLP_02368

294. uric acid transporter
   hydron [periplasm] + 7H-purine-2,6,8-triol [periplasm] => hydron [cytosol] + 7H-purine-2,6,8-triol [cytosol]
   Genes: HEONIOLP_02063

295. uridine transport in via proton symport (periplasm)
   hydron [periplasm] + uridine [periplasm] => hydron [cytosol] + uridine [cytosol]
   Genes: GAP

296. L-xylulose transport in via proton symport (periplasm)
   hydron [periplasm] + L-xylulose [periplasm] => hydron [cytosol] + L-xylulose [cytosol]
   Genes: GAP

297. S-methylmethionine permease (periplasm)
   hydron [periplasm] + S-methyl-L-methionine [periplasm] => hydron [cytosol] + S-methyl-L-methionine [cytosol]
   Genes: GAP

298. D-galactonate transport via proton symport (periplasm)
   D-galactonate [periplasm] + hydron [periplasm] => D-galactonate [cytosol] + hydron [cytosol]
   Genes: GAP

299. Fructoselysine transport via proton symport (periplasm)
   fructosyllysine(1+) [periplasm] + hydron [periplasm] => fructosyllysine(1+) [cytosol] + hydron [cytosol]
   Genes: GAP

300. psicoselysine transport via proton symport (periplasm)
   hydron [periplasm] + psicosyllysine(1+) [periplasm] => hydron [cytosol] + psicosyllysine(1+) [cytosol]
   Genes: GAP

301. L-galactonate transport via proton symport (periplasm)
   L-galactonate [periplasm] + hydron [periplasm] => L-galactonate [cytosol] + hydron [cytosol]
   Genes: GAP